Pathway: Metabolic pathways - Actinomyces respiraculi (part 1 of 5)
KEGG pathway arep01100
Organism: Actinomyces respiraculi (Prokaryotes > Bacteria > Actinomycetota > Actinomyces)
Genes are placed on KEGG's reference pathway by orthology. The organism may not use every step.
Class: Pathway map

## Fatty acid biosynthesis, elongation (module M00083, complete in this genome)
(1) Acetyl-[acyl-carrier protein] + Malonyl-[acyl-carrier protein] <=> Acetoacetyl-[acp]. Acetyl-[acyl-carrier protein] + Malonyl-[acyl-carrier protein] <=> Acetoacetyl-[acp] + CO2 + Acyl-carrier protein (R04355, EC 2.3.1.179, 2.3.1.-). Catalysed by 3-oxoacyl-[acyl-carrier-protein] synthase II: ID810_05575; fatty acid synthase, bacteria type: ID810_06125.
(2) Acetoacetyl-[acp] <=> (3R)-3-Hydroxybutanoyl-[acyl-carrier protein]. (3R)-3-Hydroxybutanoyl-[acyl-carrier protein] + NADP+ <=> Acetoacetyl-[acp] + NADPH + H+ (R04533, EC 1.1.1.100, 2.3.1.-). Catalysed by 3-oxoacyl-[acyl-carrier protein] reductase: ID810_03160, ID810_07045; fatty acid synthase, bacteria type: ID810_06125.
(3) (3R)-3-Hydroxybutanoyl-[acyl-carrier protein] <=> But-2-enoyl-[acyl-carrier protein]. (3R)-3-Hydroxybutanoyl-[acyl-carrier protein] <=> But-2-enoyl-[acyl-carrier protein] + H2O (R04428, EC 2.3.1.-). Catalysed by fatty acid synthase, bacteria type: ID810_06125.
(4) But-2-enoyl-[acyl-carrier protein] <=> Butyryl-[acp]. Butyryl-[acp] + NAD+ <=> But-2-enoyl-[acyl-carrier protein] + NADH + H+ (R04429, EC 2.3.1.-). Catalysed by fatty acid synthase, bacteria type: ID810_06125.
(5) Butyryl-[acp] + Malonyl-[acyl-carrier protein] <=> 3-Oxohexanoyl-[acp]. Butyryl-[acp] + Malonyl-[acyl-carrier protein] <=> 3-Oxohexanoyl-[acp] + CO2 + Acyl-carrier protein (R04952, EC 2.3.1.179, 2.3.1.-). Catalysed by 3-oxoacyl-[acyl-carrier-protein] synthase II: ID810_05575; fatty acid synthase, bacteria type: ID810_06125.
(6) 3-Oxohexanoyl-[acp] <=> (3R)-3-Hydroxyhexanoyl-[acyl-carrier protein]. (3R)-3-Hydroxyhexanoyl-[acyl-carrier protein] + NADP+ <=> 3-Oxohexanoyl-[acp] + NADPH + H+ (R04953, EC 1.1.1.100, 2.3.1.-). Catalysed by 3-oxoacyl-[acyl-carrier protein] reductase: ID810_03160, ID810_07045; fatty acid synthase, bacteria type: ID810_06125.
(7) (3R)-3-Hydroxyhexanoyl-[acyl-carrier protein] <=> trans-Hex-2-enoyl-[acp]. (3R)-3-Hydroxyhexanoyl-[acyl-carrier protein] <=> trans-Hex-2-enoyl-[acp] + H2O (R04954, EC 2.3.1.-). Catalysed by fatty acid synthase, bacteria type: ID810_06125.
(8) trans-Hex-2-enoyl-[acp] <=> Hexanoyl-[acp]. Hexanoyl-[acp] + NAD+ <=> trans-Hex-2-enoyl-[acp] + NADH + H+ (R04955, EC 2.3.1.-). Catalysed by fatty acid synthase, bacteria type: ID810_06125.
(9) Hexanoyl-[acp] + Malonyl-[acyl-carrier protein] <=> 3-Oxooctanoyl-[acp]. Hexanoyl-[acp] + Malonyl-[acyl-carrier protein] <=> 3-Oxooctanoyl-[acp] + CO2 + Acyl-carrier protein (R04957, EC 2.3.1.179, 2.3.1.-). Catalysed by 3-oxoacyl-[acyl-carrier-protein] synthase II: ID810_05575; fatty acid synthase, bacteria type: ID810_06125.
(10) 3-Oxooctanoyl-[acp] <=> (3R)-3-Hydroxyoctanoyl-[acyl-carrier protein]. (3R)-3-Hydroxyoctanoyl-[acyl-carrier protein] + NADP+ <=> 3-Oxooctanoyl-[acp] + NADPH + H+ (R04536, EC 1.1.1.100, 2.3.1.-). Catalysed by 3-oxoacyl-[acyl-carrier protein] reductase: ID810_03160, ID810_07045; fatty acid synthase, bacteria type: ID810_06125.
(11) (3R)-3-Hydroxyoctanoyl-[acyl-carrier protein] <=> trans-Oct-2-enoyl-[acp]. (3R)-3-Hydroxyoctanoyl-[acyl-carrier protein] <=> trans-Oct-2-enoyl-[acp] + H2O (R04537, EC 2.3.1.-). Catalysed by fatty acid synthase, bacteria type: ID810_06125.
(12) trans-Oct-2-enoyl-[acp] <=> Octanoyl-[acp]. Octanoyl-[acp] + NAD+ <=> trans-Oct-2-enoyl-[acp] + NADH + H+ (R04958, EC 2.3.1.-). Catalysed by fatty acid synthase, bacteria type: ID810_06125.
(13) Octanoyl-[acp] + Malonyl-[acyl-carrier protein] <=> 3-Oxodecanoyl-[acp]. Octanoyl-[acp] + Malonyl-[acyl-carrier protein] <=> 3-Oxodecanoyl-[acp] + CO2 + Acyl-carrier protein (R04960, EC 2.3.1.179, 2.3.1.-). Catalysed by 3-oxoacyl-[acyl-carrier-protein] synthase II: ID810_05575; fatty acid synthase, bacteria type: ID810_06125.
(14) 3-Oxodecanoyl-[acp] <=> (3R)-3-Hydroxydecanoyl-[acyl-carrier protein]. (3R)-3-Hydroxydecanoyl-[acyl-carrier protein] + NADP+ <=> 3-Oxodecanoyl-[acp] + NADPH (R04534, EC 1.1.1.100, 2.3.1.-). Catalysed by 3-oxoacyl-[acyl-carrier protein] reductase: ID810_03160, ID810_07045; fatty acid synthase, bacteria type: ID810_06125.
(15) (3R)-3-Hydroxydecanoyl-[acyl-carrier protein] <=> trans-Dec-2-enoyl-[acp]. (3R)-3-Hydroxydecanoyl-[acyl-carrier protein] <=> trans-Dec-2-enoyl-[acp] + H2O (R04535, EC 2.3.1.-). Catalysed by fatty acid synthase, bacteria type: ID810_06125.
(16) trans-Dec-2-enoyl-[acp] <=> Decanoyl-[acp]. Decanoyl-[acp] + NAD+ <=> trans-Dec-2-enoyl-[acp] + NADH + H+ (R04961, EC 2.3.1.-). Catalysed by fatty acid synthase, bacteria type: ID810_06125.
(17) Decanoyl-[acp] + Malonyl-[acyl-carrier protein] <=> 3-Oxododecanoyl-[acp]. Decanoyl-[acp] + Malonyl-[acyl-carrier protein] <=> 3-Oxododecanoyl-[acp] + CO2 + Acyl-carrier protein (R04963, EC 2.3.1.179, 2.3.1.-). Catalysed by 3-oxoacyl-[acyl-carrier-protein] synthase II: ID810_05575; fatty acid synthase, bacteria type: ID810_06125.
(18) 3-Oxododecanoyl-[acp] <=> (3R)-3-Hydroxydodecanoyl-[acyl-carrier protein]. (3R)-3-Hydroxydodecanoyl-[acyl-carrier protein] + NADP+ <=> 3-Oxododecanoyl-[acp] + NADPH + H+ (R04964, EC 1.1.1.100, 2.3.1.-). Catalysed by 3-oxoacyl-[acyl-carrier protein] reductase: ID810_03160, ID810_07045; fatty acid synthase, bacteria type: ID810_06125.
(19) (3R)-3-Hydroxydodecanoyl-[acyl-carrier protein] <=> trans-Dodec-2-enoyl-[acp]. (3R)-3-Hydroxydodecanoyl-[acyl-carrier protein] <=> trans-Dodec-2-enoyl-[acp] + H2O (R04965, EC 2.3.1.-). Catalysed by fatty acid synthase, bacteria type: ID810_06125.
(20) trans-Dodec-2-enoyl-[acp] <=> Dodecanoyl-[acyl-carrier protein]. Dodecanoyl-[acyl-carrier protein] + NAD+ <=> trans-Dodec-2-enoyl-[acp] + NADH + H+ (R04724, EC 2.3.1.-). Catalysed by fatty acid synthase, bacteria type: ID810_06125.
(21) Dodecanoyl-[acyl-carrier protein] + Malonyl-[acyl-carrier protein] <=> 3-Oxotetradecanoyl-[acp]. Dodecanoyl-[acyl-carrier protein] + Malonyl-[acyl-carrier protein] <=> 3-Oxotetradecanoyl-[acp] + CO2 + Acyl-carrier protein (R04726, EC 2.3.1.179, 2.3.1.-). Catalysed by 3-oxoacyl-[acyl-carrier-protein] synthase II: ID810_05575; fatty acid synthase, bacteria type: ID810_06125.
(22) 3-Oxotetradecanoyl-[acp] <=> (3R)-3-Hydroxytetradecanoyl-[acyl-carrier protein]. (3R)-3-Hydroxytetradecanoyl-[acyl-carrier protein] + NADP+ <=> 3-Oxotetradecanoyl-[acp] + NADPH + H+ (R04566, EC 1.1.1.100, 2.3.1.-). Catalysed by 3-oxoacyl-[acyl-carrier protein] reductase: ID810_03160, ID810_07045; fatty acid synthase, bacteria type: ID810_06125.
(23) (3R)-3-Hydroxytetradecanoyl-[acyl-carrier protein] <=> trans-Tetradec-2-enoyl-[acp]. (3R)-3-Hydroxytetradecanoyl-[acyl-carrier protein] <=> trans-Tetradec-2-enoyl-[acp] + H2O (R04568, EC 2.3.1.-). Catalysed by fatty acid synthase, bacteria type: ID810_06125.
(24) trans-Tetradec-2-enoyl-[acp] <=> Tetradecanoyl-[acp]. Tetradecanoyl-[acp] + NAD+ <=> trans-Tetradec-2-enoyl-[acp] + NADH + H+ (R04966, EC 2.3.1.-). Catalysed by fatty acid synthase, bacteria type: ID810_06125.
(25) Tetradecanoyl-[acp] + Malonyl-[acyl-carrier protein] <=> 3-Oxohexadecanoyl-[acp]. Tetradecanoyl-[acp] + Malonyl-[acyl-carrier protein] <=> 3-Oxohexadecanoyl-[acp] + CO2 + Acyl-carrier protein (R04968, EC 2.3.1.179, 2.3.1.-). Catalysed by 3-oxoacyl-[acyl-carrier-protein] synthase II: ID810_05575; fatty acid synthase, bacteria type: ID810_06125.
(26) 3-Oxohexadecanoyl-[acp] <=> (3R)-3-Hydroxypalmitoyl-[acyl-carrier protein]. (3R)-3-Hydroxypalmitoyl-[acyl-carrier protein] + NADP+ <=> 3-Oxohexadecanoyl-[acp] + NADPH + H+ (R04543, EC 1.1.1.100, 2.3.1.-). Catalysed by 3-oxoacyl-[acyl-carrier protein] reductase: ID810_03160, ID810_07045; fatty acid synthase, bacteria type: ID810_06125.
(27) (3R)-3-Hydroxypalmitoyl-[acyl-carrier protein] <=> trans-Hexadec-2-enoyl-[acp]. (3R)-3-Hydroxypalmitoyl-[acyl-carrier protein] <=> trans-Hexadec-2-enoyl-[acp] + H2O (R04544, EC 2.3.1.-). Catalysed by fatty acid synthase, bacteria type: ID810_06125.
(28) trans-Hexadec-2-enoyl-[acp] <=> Hexadecanoyl-[acp]. Hexadecanoyl-[acp] + NAD+ <=> trans-Hexadec-2-enoyl-[acp] + NADH + H+ (R04969, EC 2.3.1.-). Catalysed by fatty acid synthase, bacteria type: ID810_06125.

## Citrate cycle (TCA cycle, Krebs cycle) (module M00009, complete in this genome)
(1) Acetyl-CoA + Oxaloacetate <=> Citrate. Citrate + CoA <=> Acetyl-CoA + H2O + Oxaloacetate (R00351, EC 2.3.3.1). Catalysed by citrate synthase: ID810_01770.
(2) Citrate <=> Isocitrate. Citrate <=> cis-Aconitate + H2O (R01325, EC 4.2.1.3). Catalysed by aconitate hydratase: acnA (ID810_06835). Then: Isocitrate <=> cis-Aconitate + H2O (R01900, EC 4.2.1.3). Catalysed by aconitate hydratase: acnA. Alternatively: Citrate <=> Isocitrate (R01324, EC 4.2.1.3). Catalysed by aconitate hydratase: acnA.
(3) Isocitrate <=> 2-Oxoglutarate. Isocitrate + NADP+ <=> Oxalosuccinate + NADPH + H+ (R01899, EC 1.1.1.42). Catalysed by isocitrate dehydrogenase: ID810_02710. Then: Oxalosuccinate <=> 2-Oxoglutarate + CO2 (R00268, EC 1.1.1.42). Catalysed by isocitrate dehydrogenase: ID810_02710. Alternatively: Isocitrate + NADP+ <=> 2-Oxoglutarate + CO2 + NADPH + H+ (R00267, EC 1.1.1.42). Catalysed by isocitrate dehydrogenase: ID810_02710.
(4) 2-Oxoglutarate + Enzyme N6-(lipoyl)lysine => [Dihydrolipoyllysine-residue succinyltransferase] S-succinyldihydrolipoyllysine. 2-Oxoglutarate + Thiamin diphosphate <=> 3-Carboxy-1-hydroxypropyl-ThPP + CO2 (R00621, EC 1.2.4.2). Catalysed by multifunctional 2-oxoglutarate metabolism enzyme: ID810_02735. Then: 3-Carboxy-1-hydroxypropyl-ThPP + Enzyme N6-(lipoyl)lysine <=> [Dihydrolipoyllysine-residue succinyltransferase] S-succinyldihydrolipoyllysine + Thiamin diphosphate (R03316, EC 1.2.4.2). Catalysed by multifunctional 2-oxoglutarate metabolism enzyme: ID810_02735. Alternatively: 2-Oxoglutarate + Enzyme N6-(lipoyl)lysine <=> [Dihydrolipoyllysine-residue succinyltransferase] S-succinyldihydrolipoyllysine + CO2 (R01700, EC 1.2.4.2). Catalysed by multifunctional 2-oxoglutarate metabolism enzyme: ID810_02735.
(5) [Dihydrolipoyllysine-residue succinyltransferase] S-succinyldihydrolipoyllysine => Succinyl-CoA + Enzyme N6-(dihydrolipoyl)lysine. Succinyl-CoA + Enzyme N6-(dihydrolipoyl)lysine <=> CoA + [Dihydrolipoyllysine-residue succinyltransferase] S-succinyldihydrolipoyllysine (R02570, EC 2.3.1.61). Catalysed by multifunctional 2-oxoglutarate metabolism enzyme: ID810_02735.
(6) Enzyme N6-(dihydrolipoyl)lysine <=> Enzyme N6-(lipoyl)lysine. Enzyme N6-(dihydrolipoyl)lysine + NAD+ <=> Enzyme N6-(lipoyl)lysine + NADH + H+ (R07618, EC 1.8.1.4). Catalysed by dihydrolipoyl dehydrogenase: lpdA (ID810_05725).
(7) Succinyl-CoA <=> Succinate. ATP + Succinate + CoA <=> ADP + Orthophosphate + Succinyl-CoA (R00405, EC 6.2.1.5). Catalysed by succinyl-CoA synthetase alpha subunit: sucD (ID810_03210); succinyl-CoA synthetase beta subunit: sucC (ID810_03205).
(8) Succinate <=> Fumarate. Quinone + Succinate <=> Hydroquinone + Fumarate (R02164, EC 1.3.5.1). Catalysed by succinate dehydrogenase flavoprotein subunit: ID810_01780, ID810_09355; succinate dehydrogenase iron-sulfur subunit: ID810_01775, ID810_09350; succinate dehydrogenase cytochrome b subunit: ID810_01785, ID810_09360.
(9) Fumarate <=> (S)-Malate. (S)-Malate <=> Fumarate + H2O (R01082, EC 4.2.1.2). Catalysed by fumarate hydratase, class II: fumC (ID810_03485).
(10) (S)-Malate <=> Oxaloacetate. (S)-Malate + NAD+ <=> Oxaloacetate + NADH + H+ (R00342, EC 1.1.1.37). Catalysed by malate dehydrogenase: ID810_03240.

## Valine/isoleucine biosynthesis, pyruvate => valine / 2-oxobutanoate => isoleucine (module M00019, complete in this genome)
(1) Pyruvate <=> (S)-2-Acetolactate. (S)-2-Acetolactate + CO2 <=> 2 Pyruvate (R00226, EC 2.2.1.6). Catalysed by acetolactate synthase I/II/III large subunit: ID810_03695; acetolactate synthase I/III small subunit: ilvN (ID810_03700).
(2) (S)-2-Acetolactate <=> 3-Hydroxy-3-methyl-2-oxobutanoic acid (R05071, EC 1.1.1.86). Catalysed by ketol-acid reductoisomerase: ilvC (ID810_03705).
(3) 3-Hydroxy-3-methyl-2-oxobutanoic acid => (R)-2,3-Dihydroxy-3-methylbutanoate. (R)-2,3-Dihydroxy-3-methylbutanoate + NADP+ <=> 3-Hydroxy-3-methyl-2-oxobutanoic acid + NADPH + H+ (R04440, EC 1.1.1.86). Catalysed by ketol-acid reductoisomerase: ilvC.
- Alternative to steps 2-3: (S)-2-Acetolactate => (R)-2,3-Dihydroxy-3-methylbutanoate. (R)-2,3-Dihydroxy-3-methylbutanoate + NADP+ <=> (S)-2-Acetolactate + NADPH + H+ (R04439, EC 1.1.1.86). Catalysed by ketol-acid reductoisomerase: ilvC.
(4) (R)-2,3-Dihydroxy-3-methylbutanoate <=> 3-Methyl-2-oxobutanoic acid. (R)-2,3-Dihydroxy-3-methylbutanoate <=> 3-Methyl-2-oxobutanoic acid + H2O (R04441, EC 4.2.1.9). Catalysed by dihydroxy-acid dehydratase: ilvD (ID810_01445).
(5) 3-Methyl-2-oxobutanoic acid <=> L-Valine. L-Valine + 2-Oxoglutarate <=> 3-Methyl-2-oxobutanoic acid + L-Glutamate (R01214, EC 2.6.1.42). Catalysed by branched-chain amino acid aminotransferase: ID810_03735.
(6) New starting compound: 2-Oxobutanoate <=> (S)-2-Aceto-2-hydroxybutanoate. Pyruvate + 2-Oxobutanoate <=> (S)-2-Aceto-2-hydroxybutanoate + CO2 (R08648, EC 2.2.1.6). Catalysed by acetolactate synthase I/II/III large subunit: ID810_03695; acetolactate synthase I/III small subunit: ilvN.
(7) (S)-2-Aceto-2-hydroxybutanoate <=> (R)-3-Hydroxy-3-methyl-2-oxopentanoate (R05069, EC 1.1.1.86). Catalysed by ketol-acid reductoisomerase: ilvC.
(8) (R)-3-Hydroxy-3-methyl-2-oxopentanoate => (R)-2,3-Dihydroxy-3-methylpentanoate. (R)-2,3-Dihydroxy-3-methylpentanoate + NADP+ <=> (R)-3-Hydroxy-3-methyl-2-oxopentanoate + NADPH + H+ (R05068, EC 1.1.1.86). Catalysed by ketol-acid reductoisomerase: ilvC.
(9) (R)-2,3-Dihydroxy-3-methylpentanoate <=> (S)-3-Methyl-2-oxopentanoic acid. (R)-2,3-Dihydroxy-3-methylpentanoate <=> (S)-3-Methyl-2-oxopentanoic acid + H2O (R05070, EC 4.2.1.9). Catalysed by dihydroxy-acid dehydratase: ilvD.
(10) (S)-3-Methyl-2-oxopentanoic acid <=> L-Isoleucine. L-Isoleucine + 2-Oxoglutarate <=> (S)-3-Methyl-2-oxopentanoic acid + L-Glutamate (R02199, EC 2.6.1.42). Catalysed by branched-chain amino acid aminotransferase: ID810_03735.

## De novo purine biosynthesis, PRPP + glutamine => IMP (module M00048, complete in this genome)
(1) 5-Phospho-alpha-D-ribose 1-diphosphate + L-Glutamine <=> 5-Phosphoribosylamine. 5-Phosphoribosylamine + Diphosphate + L-Glutamate <=> L-Glutamine + 5-Phospho-alpha-D-ribose 1-diphosphate + H2O (R01072, EC 2.4.2.14). Catalysed by amidophosphoribosyltransferase: purF (ID810_10660).
(2) 5-Phosphoribosylamine <=> 5'-Phosphoribosylglycinamide. ATP + 5-Phosphoribosylamine + Glycine <=> ADP + Orthophosphate + 5'-Phosphoribosylglycinamide (R04144, EC 6.3.4.13). Catalysed by phosphoribosylamine---glycine ligase: purD (ID810_10755).
(3) 5'-Phosphoribosylglycinamide <=> 5'-Phosphoribosyl-N-formylglycinamide. 10-Formyltetrahydrofolate + 5'-Phosphoribosylglycinamide <=> Tetrahydrofolate + 5'-Phosphoribosyl-N-formylglycinamide (R04325, EC 2.1.2.2). Catalysed by phosphoribosylglycinamide formyltransferase 1: ID810_03220.
(4) 5'-Phosphoribosyl-N-formylglycinamide <=> 2-(Formamido)-N1-(5'-phosphoribosyl)acetamidine. ATP + 5'-Phosphoribosyl-N-formylglycinamide + L-Glutamine + H2O <=> ADP + Orthophosphate + 2-(Formamido)-N1-(5'-phosphoribosyl)acetamidine + L-Glutamate (R04463, EC 6.3.5.3). Catalysed by phosphoribosylformylglycinamidine synthase subunit PurS: purS (ID810_10735); phosphoribosylformylglycinamidine synthase subunit PurQ / glutaminase: purQ (ID810_10730); phosphoribosylformylglycinamidine synthase subunit PurL: purL (ID810_10720).
(5) 2-(Formamido)-N1-(5'-phosphoribosyl)acetamidine <=> Aminoimidazole ribotide. ATP + 2-(Formamido)-N1-(5'-phosphoribosyl)acetamidine <=> ADP + Orthophosphate + Aminoimidazole ribotide (R04208, EC 6.3.3.1). Catalysed by phosphoribosylformylglycinamidine cyclo-ligase: ID810_10655.
(6) Aminoimidazole ribotide <=> 5-Carboxyamino-1-(5-phospho-D-ribosyl)imidazole. ATP + Aminoimidazole ribotide + HCO3- <=> ADP + Orthophosphate + 5-Carboxyamino-1-(5-phospho-D-ribosyl)imidazole (R07404, EC 6.3.4.18). Catalysed by 5-(carboxyamino)imidazole ribonucleotide synthase: ID810_02130.
(7) 5-Carboxyamino-1-(5-phospho-D-ribosyl)imidazole <=> 1-(5-Phospho-D-ribosyl)-5-amino-4-imidazolecarboxylate (R07405, EC 5.4.99.18). Catalysed by 5-(carboxyamino)imidazole ribonucleotide mutase: purE (ID810_02135).
(8) 1-(5-Phospho-D-ribosyl)-5-amino-4-imidazolecarboxylate <=> 1-(5'-Phosphoribosyl)-5-amino-4-(N-succinocarboxamide)-imidazole. ATP + 1-(5-Phospho-D-ribosyl)-5-amino-4-imidazolecarboxylate + L-Aspartate <=> ADP + Orthophosphate + 1-(5'-Phosphoribosyl)-5-amino-4-(N-succinocarboxamide)-imidazole (R04591, EC 6.3.2.6). Catalysed by phosphoribosylaminoimidazole-succinocarboxamide synthase: ID810_10750.
(9) 1-(5'-Phosphoribosyl)-5-amino-4-(N-succinocarboxamide)-imidazole <=> 1-(5'-Phosphoribosyl)-5-amino-4-imidazolecarboxamide. 1-(5'-Phosphoribosyl)-5-amino-4-(N-succinocarboxamide)-imidazole <=> Fumarate + 1-(5'-Phosphoribosyl)-5-amino-4-imidazolecarboxamide (R04559, EC 4.3.2.2). Catalysed by adenylosuccinate lyase: purB (ID810_00250).
(10) 1-(5'-Phosphoribosyl)-5-amino-4-imidazolecarboxamide <=> 1-(5'-Phosphoribosyl)-5-formamido-4-imidazolecarboxamide. 10-Formyltetrahydrofolate + 1-(5'-Phosphoribosyl)-5-amino-4-imidazolecarboxamide <=> Tetrahydrofolate + 1-(5'-Phosphoribosyl)-5-formamido-4-imidazolecarboxamide (R04560, EC 2.1.2.3). Catalysed by phosphoribosylaminoimidazolecarboxamide formyltransferase / IMP cyclohydrolase: purH (ID810_03225).
(11) 1-(5'-Phosphoribosyl)-5-formamido-4-imidazolecarboxamide <=> IMP. IMP + H2O <=> 1-(5'-Phosphoribosyl)-5-formamido-4-imidazolecarboxamide (R01127, EC 3.5.4.10). Catalysed by phosphoribosylaminoimidazolecarboxamide formyltransferase / IMP cyclohydrolase: purH.

## Glycolysis (Embden-Meyerhof pathway), glucose => pyruvate (module M00001, complete in this genome)
(1) alpha-D-Glucose <=> alpha-D-Glucose 6-phosphate. ATP + alpha-D-Glucose <=> ADP + alpha-D-Glucose 6-phosphate (R01786, EC 2.7.1.2). Catalysed by glucokinase: ID810_03040, ID810_08595, ID810_11025. Alternatively: Polyphosphate + alpha-D-Glucose <=> Polyphosphate + alpha-D-Glucose 6-phosphate (R02189, EC 2.7.1.63). Catalysed by polyphosphate glucokinase: ID810_07595, ID810_09435.
(2) alpha-D-Glucose 6-phosphate <=> D-Fructose 6-phosphate (R13199, EC 5.3.1.9). Catalysed by glucose-6-phosphate isomerase: pgi (ID810_06465).
(3) D-Fructose 6-phosphate <=> D-Fructose 1,6-bisphosphate. ATP + D-Fructose 6-phosphate <=> ADP + D-Fructose 1,6-bisphosphate (R00756, EC 2.7.1.11). Catalysed by ATP-dependent phosphofructokinase / diphosphate-dependent phosphofructokinase: ID810_06290.
(4) D-Fructose 1,6-bisphosphate <=> Glycerone phosphate + D-Glyceraldehyde 3-phosphate (R01068, EC 4.1.2.13). Catalysed by fructose-bisphosphate aldolase, class II: ID810_01030, fbaA (ID810_10775).
(5) Glycerone phosphate <=> D-Glyceraldehyde 3-phosphate. D-Glyceraldehyde 3-phosphate <=> Glycerone phosphate (R01015, EC 5.3.1.1). Catalysed by triosephosphate isomerase (TIM): ID810_06525.
(6) D-Glyceraldehyde 3-phosphate <=> 3-Phospho-D-glyceroyl phosphate. D-Glyceraldehyde 3-phosphate + Orthophosphate + NAD+ <=> 3-Phospho-D-glyceroyl phosphate + NADH + H+ (R01061, EC 1.2.1.12). Catalysed by glyceraldehyde 3-phosphate dehydrogenase (phosphorylating): gap (ID810_06535).
(7) 3-Phospho-D-glyceroyl phosphate <=> 3-Phospho-D-glycerate. ATP + 3-Phospho-D-glycerate <=> ADP + 3-Phospho-D-glyceroyl phosphate (R01512, EC 2.7.2.3). Catalysed by phosphoglycerate kinase: ID810_06530.
(8) 3-Phospho-D-glycerate <=> 2-Phospho-D-glycerate. 2-Phospho-D-glycerate <=> 3-Phospho-D-glycerate (R01518, EC 5.4.2.11). Catalysed by 2,3-bisphosphoglycerate-dependent phosphoglycerate mutase: ID810_11330.
(9) 2-Phospho-D-glycerate <=> Phosphoenolpyruvate. 2-Phospho-D-glycerate <=> Phosphoenolpyruvate + H2O (R00658, EC 4.2.1.11). Catalysed by enolase 1/2/3: eno (ID810_01370).
(10) Phosphoenolpyruvate <=> Pyruvate. ATP + Pyruvate <=> ADP + Phosphoenolpyruvate (R00200, EC 2.7.1.40). Catalysed by pyruvate kinase: pyk (ID810_06660).

## Histidine biosynthesis, PRPP => histidine (module M00026, complete in this genome)
(1) 5-Phospho-alpha-D-ribose 1-diphosphate <=> 1-(5-Phospho-D-ribosyl)-ATP. 1-(5-Phospho-D-ribosyl)-ATP + Diphosphate <=> ATP + 5-Phospho-alpha-D-ribose 1-diphosphate (R01071, EC 2.4.2.17). Catalysed by ATP phosphoribosyltransferase: ID810_06225.
(2) 1-(5-Phospho-D-ribosyl)-ATP <=> Phosphoribosyl-AMP. 1-(5-Phospho-D-ribosyl)-ATP + H2O <=> Phosphoribosyl-AMP + Diphosphate (R04035, EC 3.6.1.31). Catalysed by phosphoribosyl-ATP pyrophosphohydrolase: ID810_06230.
(3) Phosphoribosyl-AMP <=> 5-(5-Phospho-D-ribosylaminoformimino)-1-(5-phosphoribosyl)-imidazole-4-carboxamide. Phosphoribosyl-AMP + H2O <=> 5-(5-Phospho-D-ribosylaminoformimino)-1-(5-phosphoribosyl)-imidazole-4-carboxamide (R04037, EC 3.5.4.19). Catalysed by phosphoribosyl-AMP cyclohydrolase: hisI (ID810_06675).
(4) 5-(5-Phospho-D-ribosylaminoformimino)-1-(5-phosphoribosyl)-imidazole-4-carboxamide <=> N-(5'-Phospho-D-1'-ribulosylformimino)-5-amino-1-(5''-phospho-D-ribosyl)-4-imidazolecarboxamide (R04640, EC 5.3.1.16). Catalysed by phosphoribosyl isomerase A: priA (ID810_05190).
(5) N-(5'-Phospho-D-1'-ribulosylformimino)-5-amino-1-(5''-phospho-D-ribosyl)-4-imidazolecarboxamide <=> D-erythro-1-(Imidazol-4-yl)glycerol 3-phosphate. N-(5'-Phospho-D-1'-ribulosylformimino)-5-amino-1-(5''-phospho-D-ribosyl)-4-imidazolecarboxamide + L-Glutamine <=> D-erythro-1-(Imidazol-4-yl)glycerol 3-phosphate + 1-(5'-Phosphoribosyl)-5-amino-4-imidazolecarboxamide + L-Glutamate (R04558, EC 4.3.2.10). Catalysed by imidazole glycerol-phosphate synthase subunit HisF: hisF (ID810_06690); imidazole glycerol-phosphate synthase subunit HisH: hisH (ID810_05185).
(6) D-erythro-1-(Imidazol-4-yl)glycerol 3-phosphate <=> 3-(Imidazol-4-yl)-2-oxopropyl phosphate. D-erythro-1-(Imidazol-4-yl)glycerol 3-phosphate <=> 3-(Imidazol-4-yl)-2-oxopropyl phosphate + H2O (R03457, EC 4.2.1.19). Catalysed by imidazoleglycerol-phosphate dehydratase: hisB (ID810_05175).
(7) 3-(Imidazol-4-yl)-2-oxopropyl phosphate <=> L-Histidinol phosphate. L-Histidinol phosphate + 2-Oxoglutarate <=> 3-(Imidazol-4-yl)-2-oxopropyl phosphate + L-Glutamate (R03243, EC 2.6.1.9). Catalysed by histidinol-phosphate aminotransferase: hisC (ID810_00280), ID810_05170.
(8) L-Histidinol phosphate <=> L-Histidinol. L-Histidinol phosphate + H2O <=> L-Histidinol + Orthophosphate (R03013, EC 3.1.3.15). Catalysed by histidinol-phosphatase: hisN (ID810_02525).
(9) L-Histidinol <=> L-Histidinal. L-Histidinol + NAD+ <=> L-Histidinal + NADH + H+ (R03012, EC 1.1.1.23). Catalysed by histidinol dehydrogenase: hisD (ID810_05155).
(10) L-Histidinal <=> L-Histidine. L-Histidinal + H2O + NAD+ <=> L-Histidine + NADH + H+ (R01163, EC 1.1.1.23). Catalysed by histidinol dehydrogenase: hisD.

## Methionine biosynthesis, aspartate => homoserine => methionine (module M00017, complete in this genome)
(1) L-Aspartate <=> 4-Phospho-L-aspartate. ATP + L-Aspartate <=> ADP + 4-Phospho-L-aspartate (R00480, EC 2.7.2.4). Catalysed by aspartate kinase: ID810_11730.
(2) 4-Phospho-L-aspartate <=> L-Aspartate 4-semialdehyde. L-Aspartate 4-semialdehyde + Orthophosphate + NADP+ <=> 4-Phospho-L-aspartate + NADPH + H+ (R02291, EC 1.2.1.11). Catalysed by aspartate-semialdehyde dehydrogenase: ID810_11725.
(3) L-Aspartate 4-semialdehyde <=> L-Homoserine. L-Homoserine + NAD+ <=> L-Aspartate 4-semialdehyde + NADH + H+ (R01773, EC 1.1.1.3). Catalysed by homoserine dehydrogenase: ID810_02930. Alternatively: L-Homoserine + NADP+ <=> L-Aspartate 4-semialdehyde + NADPH + H+ (R01775, EC 1.1.1.3). Catalysed by homoserine dehydrogenase: ID810_02930.
(4) L-Homoserine <=> O-Succinyl-L-homoserine. Succinyl-CoA + L-Homoserine <=> CoA + O-Succinyl-L-homoserine (R01777, EC 2.3.1.46). Catalysed by homoserine O-acetyltransferase/O-succinyltransferase: ID810_10420.
(5) O-Succinyl-L-homoserine <=> L-Cystathionine. O-Succinyl-L-homoserine + L-Cysteine <=> L-Cystathionine + Succinate (R03260, EC 2.5.1.48). Catalysed by cystathionine gamma-synthase: ID810_00575.
(6) From the product of step 3: L-Homoserine <=> O-Phospho-L-homoserine. ATP + L-Homoserine <=> ADP + O-Phospho-L-homoserine (R01771, EC 2.7.1.39). Catalysed by homoserine kinase: ID810_02935.
(7) O-Phospho-L-homoserine <=> L-Cystathionine. Reaction R13363. No gene is listed for this step.
(8) L-Cystathionine <=> L-Homocysteine. L-Cystathionine + H2O <=> L-Homocysteine + Ammonia + Pyruvate (R01286, EC 4.4.1.13). Catalysed by cysteine-S-conjugate beta-lyase: ID810_08425.
(9) L-Homocysteine <=> L-Methionine. 5-Methyltetrahydropteroyltri-L-glutamate + L-Homocysteine <=> Tetrahydropteroyltri-L-glutamate + L-Methionine (R04405, EC 2.1.1.14). Catalysed by 5-methyltetrahydropteroyltriglutamate--homocysteine methyltransferase: ID810_05165.

## Deoxyribonucleotide biosynthesis, ADP/GDP/CDP/UDP => dATP/dGTP/dCTP/dUTP (module M00053, complete in this genome)
(1) ADP <=> dADP. dADP + Thioredoxin disulfide + H2O <=> Thioredoxin + ADP (R02017, EC 1.17.4.1). Catalysed by ribonucleoside-diphosphate reductase alpha chain: nrdE (ID810_11900); ribonucleoside-diphosphate reductase beta chain: nrdF (ID810_11875).
(2) dADP <=> dATP. ATP + dADP <=> ADP + dATP (R01137, EC 2.7.4.6). Catalysed by nucleoside-diphosphate kinase: ndk (ID810_04580).
(3) New starting compound: GDP <=> dGDP. dGDP + Thioredoxin disulfide + H2O <=> GDP + Thioredoxin (R02019, EC 1.17.4.1). Catalysed by ribonucleoside-diphosphate reductase alpha chain: nrdE; ribonucleoside-diphosphate reductase beta chain: nrdF.
(4) dGDP <=> dGTP. ATP + dGDP <=> ADP + dGTP (R01857, EC 2.7.4.6). Catalysed by nucleoside-diphosphate kinase: ndk.
(5) New starting compound: CDP <=> dCDP. dCDP + Thioredoxin disulfide + H2O <=> Thioredoxin + CDP (R02024, EC 1.17.4.1). Catalysed by ribonucleoside-diphosphate reductase alpha chain: nrdE; ribonucleoside-diphosphate reductase beta chain: nrdF.
(6) dCDP <=> dCTP. ATP + dCDP <=> ADP + dCTP (R02326, EC 2.7.4.6). Catalysed by nucleoside-diphosphate kinase: ndk.
(7) New starting compound: UDP <=> dUDP. dUDP + Thioredoxin disulfide + H2O <=> Thioredoxin + UDP (R02018, EC 1.17.4.1). Catalysed by ribonucleoside-diphosphate reductase alpha chain: nrdE; ribonucleoside-diphosphate reductase beta chain: nrdF.
(8) dUDP <=> dUTP. ATP + dUDP <=> ADP + dUTP (R02331, EC 2.7.4.6). Catalysed by nucleoside-diphosphate kinase: ndk.

## Lysine biosynthesis, DAP dehydrogenase pathway, aspartate => lysine (module M00526, complete in this genome)
(1) L-Aspartate <=> 4-Phospho-L-aspartate. Reaction R00480 (ID810_11730), as in step 1 of module M00017.
(2) 4-Phospho-L-aspartate <=> L-Aspartate 4-semialdehyde. Reaction R02291 (ID810_11725), as in step 2 of module M00017.
(3) L-Aspartate 4-semialdehyde <=> (2S,4S)-4-Hydroxy-2,3,4,5-tetrahydrodipicolinate. L-Aspartate 4-semialdehyde + Pyruvate <=> (2S,4S)-4-Hydroxy-2,3,4,5-tetrahydrodipicolinate + H2O (R10147, EC 4.3.3.7). Catalysed by 4-hydroxy-tetrahydrodipicolinate synthase: ID810_02770, dapA (ID810_04960), ID810_08600.
(4) (2S,4S)-4-Hydroxy-2,3,4,5-tetrahydrodipicolinate <=> 2,3,4,5-Tetrahydrodipicolinate. 2,3,4,5-Tetrahydrodipicolinate + NAD+ + H2O <=> (2S,4S)-4-Hydroxy-2,3,4,5-tetrahydrodipicolinate + NADH + H+ (R04198, EC 1.17.1.8). Catalysed by 4-hydroxy-tetrahydrodipicolinate reductase: ID810_04940. Alternatively: 2,3,4,5-Tetrahydrodipicolinate + NADP+ + H2O <=> (2S,4S)-4-Hydroxy-2,3,4,5-tetrahydrodipicolinate + NADPH + H+ (R04199, EC 1.17.1.8). Catalysed by 4-hydroxy-tetrahydrodipicolinate reductase: ID810_04940.
(5) 2,3,4,5-Tetrahydrodipicolinate <=> L-2-Amino-6-oxoheptanedioate. L-2-Amino-6-oxoheptanedioate <=> 2,3,4,5-Tetrahydrodipicolinate + H2O (R04336). Non-enzymatic.
(6) L-2-Amino-6-oxoheptanedioate <=> meso-2,6-Diaminoheptanedioate. meso-2,6-Diaminoheptanedioate + NADP+ + H2O <=> L-2-Amino-6-oxoheptanedioate + Ammonia + NADPH + H+ (R02755, EC 1.4.1.16). Catalysed by diaminopimelate dehydrogenase: ID810_01585.
(7) meso-2,6-Diaminoheptanedioate <=> L-Lysine. meso-2,6-Diaminoheptanedioate <=> L-Lysine + CO2 (R00451, EC 4.1.1.20). Catalysed by diaminopimelate decarboxylase: lysA (ID810_02900).

## Tryptophan biosynthesis, chorismate => tryptophan (module M00023, complete in this genome)
(1) Chorismate <=> Anthranilate. Chorismate + Ammonia <=> Anthranilate + Pyruvate + H2O (R00985, EC 4.1.3.27). Catalysed by anthranilate synthase component I: ID810_07385; anthranilate synthase component II: ID810_07390. Alternatively: Chorismate + L-Glutamine <=> Anthranilate + Pyruvate + L-Glutamate (R00986, EC 4.1.3.27). Catalysed by anthranilate synthase component I: ID810_07385; anthranilate synthase component II: ID810_07390.
(2) Anthranilate <=> N-(5-Phospho-D-ribosyl)anthranilate. N-(5-Phospho-D-ribosyl)anthranilate + Diphosphate <=> Anthranilate + 5-Phospho-alpha-D-ribose 1-diphosphate (R01073, EC 2.4.2.18). Catalysed by anthranilate phosphoribosyltransferase: trpD (ID810_07395).
(3) N-(5-Phospho-D-ribosyl)anthranilate <=> 1-(2-Carboxyphenylamino)-1-deoxy-D-ribulose 5-phosphate (R03509, EC 5.3.1.24). Catalysed by phosphoribosyl isomerase A: priA.
(4) 1-(2-Carboxyphenylamino)-1-deoxy-D-ribulose 5-phosphate <=> Indoleglycerol phosphate. 1-(2-Carboxyphenylamino)-1-deoxy-D-ribulose 5-phosphate <=> Indoleglycerol phosphate + CO2 + H2O (R03508, EC 4.1.1.48). Catalysed by indole-3-glycerol phosphate synthase: ID810_06670.
(5) Indoleglycerol phosphate <=> L-Tryptophan. L-Serine + Indoleglycerol phosphate <=> L-Tryptophan + D-Glyceraldehyde 3-phosphate + H2O (R02722, EC 4.2.1.20). Catalysed by tryptophan synthase alpha chain: trpA (ID810_07405); tryptophan synthase beta chain: trpB (ID810_01630), trpB (ID810_07400).

## Ornithine biosynthesis, glutamate => ornithine (module M00028, complete in this genome)
(1) L-Glutamate <=> N-Acetyl-L-glutamate. Acetyl-CoA + L-Glutamate <=> CoA + N-Acetyl-L-glutamate (R00259, EC 2.3.1.1). Catalysed by amino-acid N-acetyltransferase: ID810_10210; glutamate N-acetyltransferase / amino-acid N-acetyltransferase: argJ (ID810_05265).
(2) N-Acetyl-L-glutamate <=> N-Acetyl-L-glutamate 5-phosphate. ATP + N-Acetyl-L-glutamate <=> ADP + N-Acetyl-L-glutamate 5-phosphate (R02649, EC 2.7.2.8). Catalysed by acetylglutamate kinase: argB (ID810_05270).
(3) N-Acetyl-L-glutamate 5-phosphate <=> N-Acetyl-L-glutamate 5-semialdehyde. N-Acetyl-L-glutamate 5-semialdehyde + Orthophosphate + NADP+ <=> N-Acetyl-L-glutamate 5-phosphate + NADPH + H+ (R03443, EC 1.2.1.38). Catalysed by N-acetyl-gamma-glutamyl-phosphate reductase: ID810_05260.
